SRR9219925.asm1 (Gibbons-Lab/2021_microbiome_course_data): Central Metabolism
Organism: an organism or community that the file does not name
5 reactions and 5 genes.
The model file names no subsystems; reactions are grouped by the subsystem or pathway that their identifiers have in BiGG, VMH, KEGG or MetaCyc, so a group may be only a fragment of its pathway.

- 3-Hydroxypropanal + H+ + NADH ⇌ 1,3-Propanediol + NAD+ in the cytosol. 1,3-propanediol dehydrogenase (EC 1.1.1.202), encoded by k141_508_18 or k141_74_37.
- 2 H+ [periplasm] + Menaquinone 8 [cytosol] + Succinate [cytosol] → Fumarate [cytosol] + 2 H+ [cytosol] + Menaquinol 8 [cytosol]. Fumarate reductase / succinate dehydrogenase (irreversible) (periplasmic, membrane potential dissipating), encoded by k141_149_96.
- Butanoyl-CoA ⇌ Isobutyryl-CoA in the cytosol. Isobutyryl-CoA mutase (EC 5.4.99.13), no gene assigned.
- Myo-Inositol + NAD+ → 2-Inosose + H+ + NADH in the cytosol. Inositol 2-dehydrogenase (EC 1.1.1.18), encoded by k141_227_20.
- ATP + Phosphate + Pyruvate → AMP + H+ + Phosphoenolpyruvate + Diphosphate in the cytosol. Pyruvate,phosphate dikinase. (EC 2.7.9.1), encoded by k141_553_31.

Genes: k141_508_18, k141_74_37, k141_149_96, k141_227_20, k141_553_31